Urea cycle in Escherichia coli EC1849
Subsystem of AGORA2 Escherichia coli EC1849, a genome-scale metabolic model of Escherichia coli EC1849, version 2.01. It holds 9 reactions and 19 genes.

1. N-acetylglutamate synthase, EC 2.3.1.1
   Acetyl-CoA + L-glutamate -> N-acetyl-L-glutamate(2-) + CoA + H+  (cytosol)
   Genes: 1005544.3.3536_1.peg
   MetaNetX MNXR30582

2. Acetylornithine deacetylase, reversible, EC 3.5.1.14, 3.5.1.16
   N(2)-acetyl-L-ornithine + H2O <-> Acetate + Ornithine  (cytosol)
   Genes: 1005544.3.1765.peg or 1005544.3.2177_10.peg or 1005544.3.3366.peg or 1005544.3.4091.peg
   MetaNetX MNXR30607

3. Glycine Amidinotransferase, Cytosolic, EC 2.1.4.1
   L-arginine + Glycine <-> guanidinoacetic acid + Ornithine  (cytosol)
   Genes: BD85_RS02590 or BD85_RS00355 or BD85_RS10070 or BD85_RS20645
   MetaNetX MNXR100312

4. ornithine carbamoyltransferase, EC 2.1.3.3
   Carbamoyl phosphate + Ornithine <-> L-citrulline + H+ + phosphate  (cytosol)
   Genes: 1005544.3.5169_21.peg
   MetaNetX MNXR51003

5. Ornithine Decarboxylase, EC 4.1.1.17
   H+ + Ornithine -> CO2 + Putrescine  (cytosol)
   Genes: (WP_000839815.1 or BD85_RS07695 or BD85_RS21505 or WP_001292415.1) or (BD85_RS08370 or WP_001120698.1)
   Rhea 22967; KEGG R00670; MetaNetX MNXR102209

6. Spermidine Synthase, EC 2.5.1.16
   S-Adenosylmethioninamine + Putrescine -> 5-Methylthioadenosine + H+ + Spermidine  (cytosol)
   Genes: BD85_RS24340
   KEGG R01920; MetaNetX MNXR95860

7. N-acetyl-g-glutamyl-phosphate reductase, EC 1.2.1.38
   2-acetamido-5-oxopentanoate + NADP+ + phosphate <-> N-acetyl-L-gamma-glutamyl phosphate(3-) + H+ + NADPH  (cytosol)
   Genes: 1005544.3.4843.peg
   MetaNetX MNXR571

8. L-Glutamate 5-Semialdehyde Dehydratase (Spontaneous)
   L-Glutamate 5-semialdehyde -> 1-Pyrroline-5-carboxylate + H2O + H+  (cytosol)
   Rhea 28237; KEGG R03314; MetaNetX MNXR99897

9. L-Glutamine:Pyruvate Aminotransferase, EC 2.6.1.15
   L-glutamine + Pyruvate -> 2-oxoglutaramate + L-alanine  (cytosol)
   Genes: WP_000069223.1
   KEGG R00576; MetaNetX MNXR105309

Genes: 1005544.3.3536_1.peg, 1005544.3.1765.peg, 1005544.3.2177_10.peg, 1005544.3.3366.peg, 1005544.3.4091.peg, 1005544.3.4843.peg, BD85_RS02590, BD85_RS00355, BD85_RS10070, BD85_RS20645, 1005544.3.5169_21.peg, WP_000839815.1, BD85_RS07695, BD85_RS21505, WP_001292415.1, BD85_RS08370, WP_001120698.1, BD85_RS24340, WP_000069223.1